One subsystem of EMBL GEMs Massilioclostridium coli Marseille P2976, a genome-scale metabolic model of Massilioclostridium coli Marseille P2976: 8 reactions and 10 genes.
The model file names no subsystems; reactions are grouped by the subsystem or pathway that their identifiers have in BiGG, VMH, KEGG or MetaCyc, so a group may be only a fragment of its pathway.

1. Acetate kinase, EC 2.7.2.15
   Acetate + ATP <-> Acetyl phosphate + ADP  (cytosol)
   Genes: WP_069986970.1 or WP_069989051.1

2. Phosphotransacetylase, EC 2.3.1.8
   Acetyl-CoA + Phosphate <-> Acetyl phosphate + CoA  (cytosol)

3. Alcohol dehydrogenase (ethanol), EC 1.1.1.71
   Ethanol + NAD+ <-> Acetaldehyde + H+ + NADH  (cytosol)
   Genes: WP_069987565.1

4. Acetaldehyde dehydrogenase (acetylating), EC 1.2.1.10
   Acetaldehyde + CoA + NAD+ <-> Acetyl-CoA + H+ + NADH  (cytosol)
   Genes: WP_069989276.1

5. Aldose reductase (acetol)
   Acetol + H+ + NADPH -> (S)-Propane-1,2-diol + NADP+  (cytosol)

6. Lactate racemase, EC 5.1.2.1
   L-Lactate <-> D-Lactate  (cytosol)

7. Oxaloacetate decarboxylase, EC 4.1.1.3
   H+ + Oxaloacetate -> CO2 + Pyruvate  (cytosol)
   Genes: WP_069988384.1 or (WP_069988384.1 and WP_069988389.1)

8. Pyruvate formate lyase, EC 2.3.1.54
   CoA + Pyruvate -> Acetyl-CoA + Formate  (cytosol)
   Genes: WP_069987949.1 or (WP_069986823.1 and WP_069986824.1) or (WP_069987949.1 and WP_069987951.1)

Subsystem: Pyruvate metabolism